KBase model GCF_000967895.1: genome-scale metabolic model of Oleispira antarctica RB-8

The model has 1083 reactions, 1019 metabolites and 735 genes. Metabolites by compartment: cytosol 951, extracellular space 68.
The model file names no subsystems; reactions are grouped by the subsystem or pathway that their identifiers have in BiGG, VMH, KEGG or MetaCyc, so a group may be only a fragment of its pathway.

Subsystems (reactions, genes):
- Reactions with no subsystem: 204, 193
- Glycerophospholipid metabolism: 99, 24
- Exchange and demand reactions: 70, 0
- Transport: 51, 37
- Purine metabolism: 50, 57
- Porphyrin and chlorophyll metabolism: 38, 31
- Pyrimidine metabolism: 31, 35
- Fatty acid biosynthesis: 29, 20
- Arginine and proline metabolism: 22, 23
- Glycine, serine and threonine metabolism: 19, 23
- Phenylalanine, tyrosine and tryptophan biosynthesis: 19, 18
- Fatty acid elongation: 18, 13
- Lipopolysaccharide biosynthesis: 18, 13
- Glycolysis / Gluconeogenesis: 16, 21
- Cysteine and methionine metabolism: 14, 13
- Folate biosynthesis: 13, 15
- Valine, leucine and isoleucine degradation: 13, 21
- Alanine, aspartate and glutamate metabolism: 13, 19
- Ubiquinone and other terpenoid-quinone biosynthesis: 13, 10
- Terpenoid backbone biosynthesis: 12, 9
- Pentose phosphate pathway: 12, 12
- Pantothenate and CoA biosynthesis: 11, 9
- Histidine metabolism: 11, 15
- Citrate cycle (TCA cycle): 10, 12
- Oxidative Phosphorylation: 10, 22
- Nicotinate and nicotinamide metabolism: 10, 11
- Nitrogen metabolism: 10, 11
- Glyoxylate and dicarboxylate metabolism: 10, 11
- Lipopolysaccharide Biosynthesis / Recycling: 10, 0
- Vitamin B6 metabolism: 9, 8
- Riboflavin metabolism: 9, 8
- Valine, leucine and isoleucine biosynthesis: 9, 8
- Pyruvate metabolism: 8, 12
- Inorganic Ion Transport and Metabolism: 8, 12
- Amino sugar and nucleotide sugar metabolism: 8, 8
- Lysine biosynthesis: 8, 5
- Peptidoglycan biosynthesis: 7, 4
- One carbon pool by folate: 7, 6
- Transport, Inner Membrane: 7, 11
- Glutathione metabolism: 6, 10
- Fatty Acid Degradation: 6, 14
- Propanoate metabolism: 6, 8
- Thiamine metabolism: 6, 4
- Cofactor and Prosthetic Group Biosynthesis: 5, 7
- Streptomycin biosynthesis: 5, 6
- Phenylalanine metabolism: 4, 7
- Sulfur metabolism: 4, 3
- beta-Alanine metabolism: 4, 11
- Lysine degradation: 4, 6
- Transport, Vacuolar: 3, 4
- Carbon fixation in photosynthetic organisms: 3, 3
- Citric Acid Cycle: 3, 6
- Fructose and mannose metabolism: 3, 3
- D-Glutamine and D-glutamate metabolism: 3, 3
- Biotin metabolism: 3, 3
- Glycerolipid metabolism: 3, 7
- Benzoate degradation: 3, 3
- Cysteine Metabolism: 2, 5
- glycerol-3-phosphate to cytochrome bo oxidase electron transfer: 2, 1
- Alternate Carbon Metabolism: 2, 2
- Lipid A-core biosynthesis (E. coli K-12): 2, 1
- Transport, extracellular: 2, 1
- Taurine and hypotaurine metabolism: 2, 4
- Inositol phosphate metabolism: 2, 1
- Methane metabolism: 2, 2
- Phosphonate and phosphinate metabolism: 2, 2
- Aminobenzoate degradation: 2, 7
- superpathway of chorismate metabolism: 2, 1
- adenosylcobalamin biosynthesis II (aerobic): 2, 3
- D-Alanine metabolism: 2, 1
- Butanoate metabolism: 2, 7
- aerobic respiration I (cytochrome c): 2, 5
- long-chain fatty acid activation: 2, 6
- Valine, leucine, and isoleucine metabolism: 2, 3
- Biosynthesis of siderophore group nonribosomal peptides: 1, 2
- superpathway of (Kdo)2-lipid A biosynthesis: 1, 1
- (aminomethyl)phosphonate degradation: 1, 2
- Purine and Pyrimidine Biosynthesis: 1, 1
- Cyanoamino acid metabolism: 1, 1
- Teichoic acid biosynthesis: 1, 1
- superpathway of phospholipid biosynthesis I (bacteria): 1, 2
- Peptidoglycan Metabolism: 1, 1
- Pentose and glucuronate interconversions: 1, 2
- superoxide radicals degradation: 1, 1
- TCA cycle VII (acetate-producers): 1, 2
- Galactose metabolism: 1, 2
- rubber biosynthesis: 1, 1
- Lipids: 1, 1
- ATP biosynthesis: 1, 6
- ophiobolin F biosynthesis: 1, 1
- Quinone Biosynthesis: 1, 1
- Selenocompound metabolism: 1, 1
- pyruvate fermentation to hexanol (engineered): 1, 1
- L-valine degradation I: 1, 1
- Carbon fixation pathways in prokaryotes: 1, 4
- superpathway of cytosolic glycolysis (plants), pyruvate dehydrogenase and TCA cycle: 1, 3
- Channel-type facilitator: 1, 2
- Styrene degradation: 1, 1
- Nucleotide Metabolism: 1, 1
- superpathway of histidine, purine, and pyrimidine biosynthesis: 1, 1
- Transport, Outer Membrane Porin: 1, 2
- Tryptophan metabolism: 1, 1
- Respiration: 1, 1
- superpathway of purine nucleotides de novo biosynthesis II: 1, 1
- pentose phosphate pathway (oxidative branch) I: 1, 1
- Transport, periplasmatic: 1, 1
- Fatty acid activation: 1, 6
- Toluene degradation: 1, 0
- Fatty acid synthesis: 1, 0
- Threonine and Lysine Metabolism: 1, 0
- L-lysine biosynthesis I: 1, 0
- L-leucine degradation I: 1, 0
- 1,3-propanediol biosynthesis (engineered): 1, 0

Biomass reaction GramNegativeBiomass auto biomass: 35.5403 H2O + 40.1102 ATP + 0.00309647 NAD + 0.00309647 NADP + 0.00309647 CoA + 0.00309647 FAD + 0.00309647 Pyridoxal phosphate + 0.00309647 S-Adenosyl-L-methionine + 0.219088 L-Glutamate + 0.00309647 Heme + 0.00309647 Mn2+ + 0.50987 Glycine + 0.00309647 Zn2+ + 0.427934 L-Alanine + 0.135407 GTP + 0.285438 L-Lysine + 0.200831 L-Aspartate + 0.00309647 GSH + 0.00309647 Sulfate + 0.246697 L-Arginine + 0.0841036 CTP + 0.219088 L-Glutamine + 0.179456 L-Serine + 0.00309647 TPP + 0.00309647 Cu2+ + 0.127801 L-Methionine + 0.0908319 UTP + 0.00309647 Ca2+ + 0.0472019 L-Tryptophan + 0.154519 L-Phenylalanine + 0.120677 L-Tyrosine + 0.0761465 L-Cysteine + 0.00309647 Tetrahydrofolate + 0.00309647 Cl- + 0.375389 L-Leucine + 0.0185214 dATP + 0.00309647 Putrescine + 0.0792636 L-Histidine + 0.184355 L-Proline + 0.200831 L-Asparagine + 0.00309647 Co2+ + 0.352233 L-Valine + 0.211073 L-Threonine + 0.00309647 Calomide + 0.00309647 10-Formyltetrahydrofolate + 0.00309647 K+ + 0.00309647 Riboflavin + 0.0135225 dGTP + 0.00309647 Mg + 0.00309647 Spermidine + 0.241799 L-Isoleucine + 0.00309647 5-Methyltetrahydrofolate + 0.0135225 dCTP + 0.0185214 TTP + 0.00309647 Siroheme + 0.0250106 Bactoprenyl diphosphate + 0.00309647 Fe2+ + 0.00309647 fe3 + 0.00309647 ACP + 0.00309647 2-Demethylmenaquinone 8 + 0.0250106 core oligosaccharide lipid A + 0.00309647 Menaquinone 8 + 0.010648 phosphatidylethanolamine dioctadecanoyl + 0.010648 Phosphatidylglycerol dioctadecanoyl + 0.00309647 Ubiquinone-8 + 0.0250106 Peptidoglycan polymer (n subunits) + 0.010648 Diisoheptadecanoylphosphatidylethanolamine + 0.010648 Dianteisoheptadecanoylphosphatidylethanolamine + 0.010648 Diisoheptadecanoylphosphatidylglycerol + 0.010648 Dianteisoheptadecanoylphosphatidylglycerol + 0.010648 Stearoylcardiolipin (B. subtilis) + 0.010648 Isoheptadecanoylcardiolipin (B. subtilis) + 0.010648 Anteisoheptadecanoylcardiolipin (B. subtilis) + Protein biosynthesis + DNA replication + RNA transcription => 40 ADP + 39.9969 Phosphate + 0.484606 PPi + 40 H+ + 0.00309647 Dimethylbenzimidazole + 0.00309647 Cobinamide + Biomass + 0.00309647 apo-ACP + 0.0250106 Peptidoglycan polymer (n-1 subunits)